One subsystem of 2702.333 (emmamglass/Gardnerella_Pangenome), a genome-scale metabolic model of Gardnerella vaginalis: 8 reactions and 7 genes.
The model file names no subsystems; reactions are grouped by the subsystem or pathway that their identifiers have in BiGG, VMH, KEGG or MetaCyc, so a group may be only a fragment of its pathway.
The model names genes by KEGG entries, such as gva:HMPREF0424_1234. These are probably homologs, not this organism's own genes.

reaction | equation | compartment | EC | gene rule | PMID
1.1.1.8-RXN | NAD + Glycerol-3-phosphate <=> Glycerone-phosphate + NADH + H+ | cytosol | 1.1.1.8, 1.1.1.94 | gva:HMPREF0424_1234 | -
Glycerol-3-Phosphate Dehydrogenase (Nad(P)+)-(Nadp) | NADP + Glycerol-3-phosphate <=> NADPH + H+ + Glycerone-phosphate | cytosol | 1.1.1.94 | gva:HMPREF0424_1234 | -
CTP:phosphatidate cytidyltransferase | 1,2-diacyl-sn-glycerol 3-phosphate + CTP <=> CDP-diacylglycerol + PPi | cytosol | 2.7.7.41 | gva:HMPREF0424_0805 | -
CDPdiacylglycerol:sn-glycerol-3-phosphate 3-phosphatidyltransferase | Glycerol-3-phosphate + CDP-diacylglycerol <=> Phosphatidylglycerophosphate + CMP + H+ | cytosol | 2.7.8.5 | gva:HMPREF0424_0840 or gva:HMPREF0424_1023 | -
Cdp-Diacylglycerol:Phosphatidylglycerol 3-Phosphatidyltransferase | CDP-diacylglycerol + Phosphatidylglycerol <=> Cardiolipin + CMP + H+ | cytosol | 2.7.8.- | gva:HMPREF0424_0802 | -
cardiolipin synthase | 2 Phosphatidylglycerol <=> Cardiolipin + Glycerol | cytosol | 2.7.8.- | xph:XppCFBP6546_13635 | -
Phsophatidyl-L-serine carboxy-lyase | ps_BS + H+ <=> Phosphatidylethanolamine + CO2 | cytosol | 4.1.1.65 | tts:Ththe16_1193 | -
2,3-bis-(O-phytanyl)-sn-glycerol 1-phosphate:acceptor oxidoreductase | (2S)-2,3-bis{[(3R,7R,11R)-3,7,11,15-tetramethylhexadecyl]oxy}propyl phosphate + A <=> 2,3-Bis-O-(geranylgeranyl)glycerol 1-phosphate + AH2 | cytosol | 1.3.99.34 | - | -

Genes: gva:HMPREF0424_1234, gva:HMPREF0424_0805, gva:HMPREF0424_0840, gva:HMPREF0424_1023, xph:XppCFBP6546_13635, gva:HMPREF0424_0802, tts:Ththe16_1193

Subsystem: Glycerophospholipid metabolism